A KEGG organism pathway
Organism: Pedobacter sp. PACM 27299 (Prokaryotes > Bacteria > Bacteroidota > Pedobacter)
Projected from a reference pathway through KEGG orthologs, so not all of it need apply to this organism.

[Reaction sequence 1 (genes listed for only part of it)]
1. Acetyl-CoA + Oxaloacetate <=> Citrate. Citrate + CoA <=> Acetyl-CoA + H2O + Oxaloacetate (R00351, EC 2.3.3.1). Catalysed by citrate synthase: gltA (AQ505_10390).
2. Citrate <=> cis-Aconitate. Citrate <=> cis-Aconitate + H2O (R01325, EC 4.2.1.3). Catalysed by aconitate hydratase: AQ505_23370.
3. cis-Aconitate <=> Isocitrate. Isocitrate <=> cis-Aconitate + H2O (R01900, EC 4.2.1.3). Catalysed by aconitate hydratase: AQ505_23370.
4. Isocitrate => Glyoxylate. Reaction R00479. No gene is listed for this step.
5. Acetyl-CoA + Glyoxylate => (S)-Malate. Reaction R00472 or R00473 then R10612. No gene is listed for this step.
6. (S)-Malate <=> Oxaloacetate. (S)-Malate + NAD+ <=> Oxaloacetate + NADH + H+ (R00342, EC 1.1.1.37). Catalysed by malate dehydrogenase: AQ505_22650.

[Reaction sequence 2]
1. Propanoyl-CoA => (S)-Methylmalonyl-CoA. ATP + Propanoyl-CoA + HCO3- <=> ADP + Orthophosphate + (S)-Methylmalonyl-CoA (R01859, EC 6.4.1.3). Catalysed by propionyl-CoA carboxylase beta subunit: AQ505_23450.
2. (S)-Methylmalonyl-CoA => (R)-Methylmalonyl-CoA. (R)-Methylmalonyl-CoA <=> (S)-Methylmalonyl-CoA (R02765, EC 5.1.99.1). Catalysed by methylmalonyl-CoA/ethylmalonyl-CoA epimerase: AQ505_19535.
3. (R)-Methylmalonyl-CoA <=> Succinyl-CoA (R00833, EC 5.4.99.2). Catalysed by methylmalonyl-CoA mutase, N-terminal domain: AQ505_03545; methylmalonyl-CoA mutase, C-terminal domain: AQ505_00740.

[Further reactions]
* Acetyl-CoA => Acetoacetyl-CoA. 2 Acetyl-CoA <=> CoA + Acetoacetyl-CoA (R00238, EC 2.3.1.9). Catalysed by acetyl-CoA C-acetyltransferase: AQ505_06990.
* (2S)-Ethylmalonyl-CoA <=> (2R)-Ethylmalonyl-CoA (R09979, EC 5.1.99.1). Catalysed by methylmalonyl-CoA/ethylmalonyl-CoA epimerase: AQ505_19535.
* Hydrogen peroxide => Oxygen. 2 Hydrogen peroxide <=> Oxygen + 2 H2O (R00009, EC 1.11.1.6). Catalysed by catalase: katE (AQ505_10720), AQ505_20335.
* Glycine => L-Serine. 5,10-Methylenetetrahydrofolate + Glycine + H2O <=> Tetrahydrofolate + L-Serine (R00945, EC 2.1.2.1). Catalysed by glycine hydroxymethyltransferase: glyA (AQ505_15915), glyA (AQ505_02285).
* Hydroxypyruvate => D-Glycerate. D-Glycerate + NAD+ <=> Hydroxypyruvate + NADH + H+ (R01388, EC 1.1.1.26). Catalysed by glyoxylate reductase: AQ505_03415.
* Glycine => Ammonia. Glycine + Tetrahydrofolate + NAD+ <=> 5,10-Methylenetetrahydrofolate + Ammonia + CO2 + NADH + H+ (R01221, EC 1.4.1.27). Catalysed by glycine cleavage system P protein (glycine dehydrogenase): AQ505_03175; dihydrolipoyl dehydrogenase: AQ505_06300, AQ505_02955; glycine cleavage system T protein (aminomethyltransferase): AQ505_24290; glycine cleavage system H protein: AQ505_02400, AQ505_17210.
* Glycolate <=> Glyoxylate. Glycolate + NAD+ <=> Glyoxylate + NADH + H+ (R00717, EC 1.1.1.26). Catalysed by glyoxylate reductase: AQ505_03415.
* L-Glutamate => L-Glutamine. ATP + L-Glutamate + Ammonia <=> ADP + Orthophosphate + L-Glutamine (R00253, EC 6.3.1.2). Catalysed by glutamine synthetase: AQ505_06400, AQ505_20515.
* Hydroxypyruvate <=> 2-Hydroxy-3-oxopropanoate (R01394, EC 5.3.1.22). Catalysed by hydroxypyruvate isomerase: AQ505_03300, AQ505_22145.
* Acetate => Acetyl-CoA. ATP + Acetate + CoA <=> AMP + Diphosphate + Acetyl-CoA (R00235, EC 6.2.1.1). Catalysed by acetyl-CoA synthetase: AQ505_03860.
* 4-Hydroxy-2-oxoglutarate <=> Pyruvate + Glyoxylate (R00470, EC 4.1.3.42). Catalysed by 2-dehydro-3-deoxyphosphogluconate aldolase / (4S)-4-hydroxy-2-oxoglutarate aldolase: AQ505_14770.

This pathway is Glyoxylate and dicarboxylate metabolism - Pedobacter sp. PACM 27299.
KEGG pathway pep00630
Class: Metabolism > Carbohydrate metabolism

[Modules complete in this genome]
* Glycine cleavage system (M00621)
